# Microbial metabolism in diverse environments - Rhodococcus aetherivorans PSBB011
KEGG pathway raet01120
Organism: Rhodococcus aetherivorans PSBB011
Genes are placed on KEGG's reference pathway by orthology. The organism may not use every step.
Only part of this genome's gene assignments is listed here.
Class: Pathway map

Pentose phosphate pathway, oxidative phase, glucose-6P => ribulose-5P (module M00006, partly present)
Step 1: beta-D-Glucose 6-phosphate <=> D-Glucono-1,5-lactone 6-phosphate. Reaction R02736 or R10907.
Step 2: D-Glucono-1,5-lactone 6-phosphate <=> 6-Phospho-D-gluconate. Reaction R02035.
Step 3: 6-Phospho-D-gluconate <=> D-Ribulose 5-phosphate. 6-Phospho-D-gluconate + NADP+ <=> D-Ribulose 5-phosphate + CO2 + NADPH + H+ (R01528, EC 1.1.1.44). Catalysed by 6-phosphogluconate dehydrogenase: gndA (JQ505_16670). Alternatively: 6-Phospho-D-gluconate + NAD+ <=> D-Ribulose 5-phosphate + CO2 + NADH + H+ (R10221, EC 1.1.1.343). Catalysed by 6-phosphogluconate dehydrogenase: gndA.

Catechol ortho-cleavage, catechol => 3-oxoadipate (module M00568, partly present)
Step 1: Catechol <=> cis,cis-Muconate. Catechol + Oxygen <=> cis,cis-Muconate (R00817, EC 1.13.11.1). Catalysed by catechol 1,2-dioxygenase: catA (JQ505_10465).
Step 2: cis,cis-Muconate <=> (S)-5-Oxo-2,5-dihydrofuran-2-acetate. Reaction R06989.
Step 3: (S)-5-Oxo-2,5-dihydrofuran-2-acetate <=> 2-Oxo-2,3-dihydrofuran-5-acetate (R06990, EC 5.3.3.4). Catalysed by muconolactone D-isomerase: catC (JQ505_05595).
Step 4: 2-Oxo-2,3-dihydrofuran-5-acetate <=> 3-Oxoadipate. Reaction R02991.

Further reactions
  (R)-Methylmalonyl-CoA <=> Succinyl-CoA (R00833, EC 5.4.99.2). Catalysed by methylmalonyl-CoA mutase: scpA (JQ505_17285).
  4-Hydroxy-2-oxopentanoate <=> Pyruvate + Acetaldehyde. Acetaldehyde + Pyruvate <=> 4-Hydroxy-2-oxopentanoate (R00750, EC 4.1.3.39). Catalysed by 4-hydroxy 2-oxovalerate aldolase: dmpG (JQ505_08090), dmpG (JQ505_21360), dmpG (JQ505_22610), dmpG (JQ505_27445).
  Acetaldehyde <=> Acetyl-CoA. Acetaldehyde + CoA + NAD+ <=> Acetyl-CoA + NADH + H+ (R00228, EC 1.2.1.10). Catalysed by acetaldehyde dehydrogenase / alcohol dehydrogenase: adhE (JQ505_16535).
  Acetyl-CoA <=> Pyruvate. 2 Reduced ferredoxin + Acetyl-CoA + CO2 + 2 H+ <=> 2 Oxidized ferredoxin + Pyruvate + CoA (R01196, EC 1.2.7.1, 1.2.7.11). Catalysed by 2-oxoglutarate/2-oxoacid ferredoxin oxidoreductase subunit beta: JQ505_05265; pyruvate-ferredoxin/flavodoxin oxidoreductase: nifJ (JQ505_06615).
  Acetyl-CoA <=> Pyruvate. Pyruvate + CoA + Oxidized flavodoxin <=> Acetyl-CoA + CO2 + Reduced flavodoxin (R10866, EC 1.2.8.1). Catalysed by pyruvate-ferredoxin/flavodoxin oxidoreductase: nifJ.
  Succinate <=> Succinyl-CoA. ATP + Succinate + CoA <=> ADP + Orthophosphate + Succinyl-CoA (R00405, EC 6.2.1.5). Catalysed by succinyl-CoA synthetase alpha subunit: sucD (JQ505_24010); succinyl-CoA synthetase beta subunit: sucC (JQ505_24015).
  Succinyl-CoA <=> 2-Oxoglutarate. 2 Reduced ferredoxin + Succinyl-CoA + CO2 + 2 H+ <=> 2 Oxidized ferredoxin + 2-Oxoglutarate + CoA (R01197, EC 1.2.7.11, 1.2.7.3). Catalysed by 2-oxoglutarate/2-oxoacid ferredoxin oxidoreductase subunit beta: JQ505_05265.
  2-Oxoglutarate <=> L-Glutamate. L-Glutamate + NADP+ + H2O <=> 2-Oxoglutarate + Ammonia + NADPH + H+ (R00248, EC 1.4.1.13, 1.4.1.4). Catalysed by glutamate dehydrogenase (NADP+): gdhA (JQ505_20160); glutamate synthase (NADPH) large chain: gltB (JQ505_02970).
  3-Phospho-D-glyceroyl phosphate <=> D-Glyceraldehyde 3-phosphate. D-Glyceraldehyde 3-phosphate + Orthophosphate + NAD+ <=> 3-Phospho-D-glyceroyl phosphate + NADH + H+ (R01061, EC 1.2.1.12). Catalysed by glyceraldehyde 3-phosphate dehydrogenase (phosphorylating): gap (JQ505_17550).
  D-Fructose 1,6-bisphosphate <=> D-Fructose 6-phosphate. D-Fructose 1,6-bisphosphate + H2O <=> D-Fructose 6-phosphate + Orthophosphate (R00762, EC 3.1.3.11). Catalysed by fructose-1,6-bisphosphatase II: glpX (JQ505_22960).
  D-Fructose 6-phosphate + D-Glyceraldehyde 3-phosphate <=> D-Erythrose 4-phosphate + D-Xylulose 5-phosphate (R01067, EC 2.2.1.1). Catalysed by transketolase: JQ505_17480.
  Sedoheptulose 7-phosphate + D-Glyceraldehyde 3-phosphate <=> D-Ribose 5-phosphate + D-Xylulose 5-phosphate (R01641, EC 2.2.1.1). Catalysed by transketolase: JQ505_17480.
  5-Aminopentanoate <=> 5-Oxopentanoate. 5-Aminopentanoate + 2-Oxoglutarate <=> 5-Oxopentanoate + L-Glutamate (R02274, EC 2.6.1.48). Catalysed by 4-aminobutyrate aminotransferase / (S)-3-amino-2-methylpropionate transaminase / 5-aminovalerate transaminase: gabT (JQ505_03640).
  Benzoate <=> (1R,6S)-1,6-Dihydroxycyclohexa-2,4-diene-1-carboxylate. Benzoate + NADH + H+ + Oxygen <=> (1R,6S)-1,6-Dihydroxycyclohexa-2,4-diene-1-carboxylate + NAD+ (R05621, EC 1.14.12.10). Catalysed by benzoate/toluate 1,2-dioxygenase subunit beta: benB (JQ505_05535).
  Toluate <=> cis-1,2-Dihydroxy-4-methylcyclohexa-3,5-diene-1-carboxylate. Toluate + Oxygen + NADH + H+ <=> cis-1,2-Dihydroxy-4-methylcyclohexa-3,5-diene-1-carboxylate + NAD+ (R05290, EC 1.14.12.-). Catalysed by benzoate/toluate 1,2-dioxygenase subunit beta: benB.
  o-Toluate <=> 1,2-Dihydroxy-6-methylcyclohexa-3,5-dienecarboxylate. o-Toluate + Oxygen + NADH + H+ <=> 1,2-Dihydroxy-6-methylcyclohexa-3,5-dienecarboxylate + NAD+ (R05428, EC 1.14.12.-). Catalysed by benzoate/toluate 1,2-dioxygenase subunit beta: benB.
  m-Methylbenzoate <=> 1,6-Dihydroxy-5-methylcyclohexa-2,4-dienecarboxylate. m-Methylbenzoate + NADH + Oxygen + H+ <=> 1,6-Dihydroxy-5-methylcyclohexa-2,4-dienecarboxylate + NAD+ (R05665, EC 1.14.12.-). Catalysed by benzoate/toluate 1,2-dioxygenase subunit beta: benB.
  Pyruvate <=> Acetyl-CoA. Pyruvate + CoA + NAD+ <=> Acetyl-CoA + CO2 + NADH + H+ (R00209, EC 1.2.1.104). Catalysed by pyruvate dehydrogenase E1 component: aceE (JQ505_14800); dihydrolipoyl dehydrogenase: lpdA (JQ505_07960), lpdA (JQ505_10785).
  4-Methylcatechol <=> 3-Methyl-cis,cis-hexadienedioate. 4-Methylcatechol + Oxygen <=> 3-Methyl-cis,cis-hexadienedioate (R05299, EC 1.13.11.1). Catalysed by catechol 1,2-dioxygenase: catA.
  L-Glutamate <=> L-Glutamine. 2 L-Glutamate + NADP+ <=> L-Glutamine + 2-Oxoglutarate + NADPH + H+ (R00114, EC 1.4.1.13). Catalysed by glutamate synthase (NADPH) large chain: gltB.
  2-Oxoglutarate <=> Succinyl-CoA. 2-Oxoglutarate + CoA + NAD+ <=> Succinyl-CoA + CO2 + NADH + H+ (R08549, EC 1.2.1.105). Catalysed by dihydrolipoyl dehydrogenase: lpdA.
  4-Aminobutanoate <=> Succinate semialdehyde. 4-Aminobutanoate + 2-Oxoglutarate <=> Succinate semialdehyde + L-Glutamate (R01648, EC 2.6.1.19). Catalysed by 4-aminobutyrate aminotransferase / (S)-3-amino-2-methylpropionate transaminase / 5-aminovalerate transaminase: gabT.
  L-Glutamate <=> L-Glutamyl-tRNA(Glu). tRNA(Glu) + L-Glutamate + ATP <=> L-Glutamyl-tRNA(Glu) + Diphosphate + AMP (R05578, EC 6.1.1.17). Catalysed by glutamyl-tRNA synthetase: gluQRS (JQ505_01230), JQ505_14350.
  5-Aminolevulinate <=> Porphobilinogen. 2 5-Aminolevulinate <=> Porphobilinogen + 2 H2O (R00036, EC 4.2.1.24). Catalysed by porphobilinogen synthase: hemB (JQ505_11375).
  Uroporphyrinogen III <=> Precorrin 2. 2 S-Adenosyl-L-methionine + Uroporphyrinogen III <=> 2 S-Adenosyl-L-homocysteine + Precorrin 2 (R03194, EC 2.1.1.107). Catalysed by uroporphyrin-III C-methyltransferase / precorrin-2 dehydrogenase / sirohydrochlorin ferrochelatase: cobA (JQ505_19080).
  Precorrin 2 <=> Sirohydrochlorin. Precorrin 2 + NAD+ <=> Sirohydrochlorin + NADH + H+ (R03947, EC 1.3.1.76). Catalysed by uroporphyrin-III C-methyltransferase / precorrin-2 dehydrogenase / sirohydrochlorin ferrochelatase: cobA.
  Isocitrate <=> Glyoxylate. Isocitrate <=> Succinate + Glyoxylate (R00479, EC 4.1.3.1). Catalysed by isocitrate/methylisocitrate lyase: aceA (JQ505_10880).
  Toluate <=> cis-1,2-Dihydroxy-4-methylcyclohexa-3,5-diene-1-carboxylate. Toluate + Oxygen + NADPH + H+ <=> cis-1,2-Dihydroxy-4-methylcyclohexa-3,5-diene-1-carboxylate + NADP+ (R05291, EC 1.14.12.-). Catalysed by benzoate/toluate 1,2-dioxygenase subunit beta: benB.
  Homogentisate <=> 4-Maleylacetoacetate. Homogentisate + Oxygen <=> 4-Maleylacetoacetate (R02519, EC 1.13.11.5). Catalysed by homogentisate 1,2-dioxygenase: JQ505_06510.
  2,5-Dihydroxybenzoate <=> Maleylpyruvate. 2,5-Dihydroxybenzoate + Oxygen <=> Maleylpyruvate (R02656, EC 1.13.11.4). Catalysed by gentisate 1,2-dioxygenase: JQ505_21745.
  3,4-Dihydroxybenzoate <=> 3-Carboxy-cis,cis-muconate. 3,4-Dihydroxybenzoate + Oxygen <=> 3-Carboxy-cis,cis-muconate (R01631, EC 1.13.11.3). Catalysed by protocatechuate 3,4-dioxygenase, beta subunit: pcaH (JQ505_05750).
  4-Nitrophenol <=> 4-Nitrocatechol. 4-Nitrophenol + Oxygen + NADH + H+ <=> 4-Nitrocatechol + NAD+ + H2O (R03023, EC 1.14.13.29). Catalysed by 4-nitrophenol 2-monooxygenase: JQ505_22635.
  Benzoate <=> (1R,6S)-1,6-Dihydroxycyclohexa-2,4-diene-1-carboxylate. Benzoate + NADPH + H+ + Oxygen <=> (1R,6S)-1,6-Dihydroxycyclohexa-2,4-diene-1-carboxylate + NADP+ (R05622, EC 1.14.12.10). Catalysed by benzoate/toluate 1,2-dioxygenase subunit beta: benB.
  O-Phospho-L-serine <=> L-Serine. O-Phospho-L-serine + H2O <=> L-Serine + Orthophosphate (R00582, EC 3.1.3.3). Catalysed by phosphoserine phosphatase: serB (JQ505_14110).
  Ethanol <=> Acetaldehyde. Ethanol + NAD+ <=> Acetaldehyde + NADH + H+ (R00754, EC 1.1.1.1). Catalysed by acetaldehyde dehydrogenase / alcohol dehydrogenase: adhE.
  Butanal <=> Butanoyl-CoA. Butanal + CoA + NAD+ <=> Butanoyl-CoA + NADH + H+ (R01172, EC 1.2.1.10). Catalysed by acetaldehyde dehydrogenase / alcohol dehydrogenase: adhE.
  2-Deoxy-5-keto-D-gluconic acid <=> 2-Deoxy-5-keto-D-gluconic acid 6-phosphate. 2-Deoxy-5-keto-D-gluconic acid + ATP <=> 2-Deoxy-5-keto-D-gluconic acid 6-phosphate + ADP (R05661, EC 2.7.1.92). Catalysed by 5-dehydro-2-deoxygluconokinase: iolC (JQ505_26955).
  2,3,4,5-Tetrahydrodipicolinate <=> N-Succinyl-2-L-amino-6-oxoheptanedioate. Succinyl-CoA + 2,3,4,5-Tetrahydrodipicolinate + H2O <=> CoA + N-Succinyl-2-L-amino-6-oxoheptanedioate (R04365, EC 2.3.1.117). Catalysed by 2,3,4,5-tetrahydropyridine-2,6-dicarboxylate N-succinyltransferase: dapD (JQ505_22395).
  trans-3-Chloro-2-propene-1-ol <=> trans-3-Chloroallyl aldehyde. trans-3-Chloro-2-propene-1-ol + NAD+ <=> trans-3-Chloroallyl aldehyde + NADH + H+ (R05233, EC 1.1.1.1). Catalysed by acetaldehyde dehydrogenase / alcohol dehydrogenase: adhE.
  cis-3-Chloro-2-propene-1-ol <=> cis-3-Chloroallyl aldehyde. cis-3-Chloro-2-propene-1-ol + NAD+ <=> cis-3-Chloroallyl aldehyde + NADH + H+ (R05234, EC 1.1.1.1). Catalysed by acetaldehyde dehydrogenase / alcohol dehydrogenase: adhE.
  4-Chlorocatechol <=> 3-Chloro-cis,cis-muconate. 4-Chlorocatechol + Oxygen <=> 3-Chloro-cis,cis-muconate (R04258, EC 1.13.11.1). Catalysed by catechol 1,2-dioxygenase: catA.
  1-Hydroxymethylnaphthalene <=> 1-Naphthaldehyde. 1-Hydroxymethylnaphthalene + NAD+ <=> 1-Naphthaldehyde + NADH + H+ (R06917, EC 1.1.1.1). Catalysed by acetaldehyde dehydrogenase / alcohol dehydrogenase: adhE.
  (2-Naphthyl)methanol <=> 2-Naphthaldehyde. (2-Naphthyl)methanol + NAD+ <=> 2-Naphthaldehyde + NADH + H+ (R06927, EC 1.1.1.1). Catalysed by acetaldehyde dehydrogenase / alcohol dehydrogenase: adhE.
  2-Fluorobenzoate <=> 2-Fluorocyclohexadiene-cis,cis-1,2-diol-1-carboxylate. 2-Fluorobenzoate + NADH + H+ + Oxygen <=> 2-Fluorocyclohexadiene-cis,cis-1,2-diol-1-carboxylate + NAD+ (R08100, EC 1.14.12.10). Catalysed by benzoate/toluate 1,2-dioxygenase subunit beta: benB.
  2-Fluorobenzoate <=> 6-Fluorocyclohexadiene-cis,cis-1,2-diol-1-carboxylate. 2-Fluorobenzoate + NADH + H+ + Oxygen <=> 6-Fluorocyclohexadiene-cis,cis-1,2-diol-1-carboxylate + NAD+ (R08101, EC 1.14.12.10). Catalysed by benzoate/toluate 1,2-dioxygenase subunit beta: benB.
  3-Fluorocatechol <=> 2-Fluoro-cis,cis-muconate. 3-Fluorocatechol + Oxygen <=> 2-Fluoro-cis,cis-muconate (R08114, EC 1.13.11.1). Catalysed by catechol 1,2-dioxygenase: catA.
  4-Fluorocatechol <=> 3-Fluoro-cis,cis-muconate. 4-Fluorocatechol + Oxygen <=> 3-Fluoro-cis,cis-muconate (R08115, EC 1.13.11.1). Catalysed by catechol 1,2-dioxygenase: catA.
  3-Fluorobenzoate <=> 3-Fluorocyclohexadiene-cis,cis-1,2-diol-1-carboxylate. 3-Fluorobenzoate + NADH + Oxygen + H+ <=> 3-Fluorocyclohexadiene-cis,cis-1,2-diol-1-carboxylate + NAD+ (R08108, EC 1.14.12.10). Catalysed by benzoate/toluate 1,2-dioxygenase subunit beta: benB.
  3-Fluorobenzoate <=> 5-Fluorocyclohexadiene-cis,cis-1,2-diol-1-carboxylate. 3-Fluorobenzoate + NADH + H+ + Oxygen <=> 5-Fluorocyclohexadiene-cis,cis-1,2-diol-1-carboxylate + NAD+ (R08109, EC 1.14.12.10). Catalysed by benzoate/toluate 1,2-dioxygenase subunit beta: benB.
  4-Fluorobenzoate <=> 4-Fluorocyclohexadiene-cis,cis-1,2-diol-1-carboxylate. 4-Fluorobenzoate + NADH + H+ + Oxygen <=> 4-Fluorocyclohexadiene-cis,cis-1,2-diol-1-carboxylate + NAD+ (R08110, EC 1.14.12.10). Catalysed by benzoate/toluate 1,2-dioxygenase subunit beta: benB.
  Tetrachlorocatechol <=> Tetrachloro-cis,cis-muconate. Tetrachlorocatechol + Oxygen <=> Tetrachloro-cis,cis-muconate (R09134, EC 1.13.11.1). Catalysed by catechol 1,2-dioxygenase: catA.

Other genes on the map
  sfnG (JQ505_04100): dimethylsulfone monooxygenase [K17228; EC 1.14.14.35]
